Azoarcus sp. EbN1 SEED model (ModelSEED/ProjectNotebooks): Proline Synthesis
Organism: Aromatoleum aromaticum EbN1
5 reactions and 4 genes.

1. ATP:L-glutamate 5-phosphotransferase (rxn00179), EC 2.7.2.11
   ATP + L-Glutamate + H+ ⇌ ADP + L-Glutamyl 5-phosphate  (cytosol)
   Genes: peg.1279

2. L-Glutamate-5-semialdehyde:NADP+ 5-oxidoreductase (phosphorylationg) (rxn02373), EC 1.2.1.41
   NADPH + L-Glutamyl 5-phosphate → NADP + Phosphate + L-Glutamate5-semialdehyde  (cytosol)
   Genes: peg.2782

3. L-Proline:NAD+ 5-oxidoreductase (rxn00929), EC 1.5.1.2
   NAD + L-Proline ⇌ NADH + H+ + 1-Pyrroline-5-carboxylate  (cytosol)
   Genes: peg.397

4. L-Proline:NADP+ 5-oxidoreductase (rxn00931), EC 1.5.1.2
   NADP + L-Proline ⇌ NADPH + H+ + 1-Pyrroline-5-carboxylate  (cytosol)
   Genes: peg.397

5. L-Glutamate:NADP+ oxidoreductase (deaminating) (rxn00184), EC 1.4.1.3
   H2O + NADP + L-Glutamate ⇌ NADPH + NH3 + 2-Oxoglutarate + H+  (cytosol)
   Genes: peg.3085

Genes: peg.1279, peg.397, peg.2782, peg.3085